1437008.3 (emmamglass/PATHGENN): Streptomycin biosynthesis
Organism: Streptococcus pyogenes STAB1102
7 reactions and 11 genes.
The model file names no subsystems; reactions are grouped by the subsystem or pathway that their identifiers have in BiGG, VMH, KEGG or MetaCyc, so a group may be only a fragment of its pathway.
Identifiers like fmo:C4N19_01680 are KEGG genes, often of other species, which seem to stand in for this genome's matching genes.

1. Hexokinase (rxn34232_c), EC 2.7.1.1, 2.7.1.2
   D-Glucose + ATP <-> ADP + H+ + D-glucose-6-phosphate  (cytosol)
   Genes: fmo:C4N19_01680 or spy:SPy_1529 or myl:C3E77_01360 or ljo:LJ_0195 or pnr:AT302_01195

2. Dttp:Alpha-D-Glucose-1-Phosphate Thymidylyltransferase (rxn33715_c), EC 2.7.7.24
   Glucose-1-phosphate + TTP <-> dTDPglucose + PPi  (cytosol)
   Genes: stg:MGAS15252_0763

3. Dtdp-Glucose 4,6-Dehydratase (rxn33182_c), EC 4.2.1.46
   dTDPglucose -> H2O + dTDP-4-oxo-6-deoxy-D-glucose  (cytosol)
   Genes: stz:SPYALAB49_000765

4. dTDP-4-dehydro-6-deoxy-D-glucose 3,5-epimerase (rxn02000_c), EC 5.1.3.13
   dTDP-4-oxo-6-deoxy-D-glucose <-> dTDP-4-oxo-L-rhamnose  (cytosol)
   Genes: spy:SPy_0935

5. Dtdp-4-Dehydrorhamnose Reductase (rxn32259_c), EC 1.1.1.133
   NADPH + H+ + dTDP-4-oxo-L-rhamnose <-> dTDP-rhamnose + NADP  (cytosol)
   Genes: spg:SpyM3_0521

6. Myo-Inositol-1(Or 4)-Monophosphatase (rxn28001_c), EC 3.1.3.25
   Inositol 3-phosphate + H2O -> Phosphate + L-Inositol  (cytosol)
   Genes: spg:SpyM3_0883

7. myo-Inositol:NAD+ 2-oxidoreductase (rxn00879_c), EC 1.1.1.18
   L-Inositol + NAD <-> 2-Inosose + NADH + H+  (cytosol)
   Genes: amyy:YIM_10550

Genes: fmo:C4N19_01680, spy:SPy_1529, myl:C3E77_01360, ljo:LJ_0195, pnr:AT302_01195, spy:SPy_0935, stg:MGAS15252_0763, amyy:YIM_10550, spg:SpyM3_0883, stz:SPYALAB49_000765, spg:SpyM3_0521